nitrate reduction IX (dissimilatory) in an organism or community that the file does not name
Subsystem of 382_genome (pavan-kumar-s/community_modelling), a genome-scale metabolic model of an organism or community that the file does not name. It holds 8 reactions and 12 genes.

1. glycerol-3-phosphate dehydrogenase (menaquinone 7) (rxn05739_c0), EC 1.1.5.3
   Glycerol-3-phosphate + Menaquinone 7 => Glycerone-phosphate + mql7  (cytosol)
   Genes: NODE_1_901564_903189 and NODE_1_903182_904399 and NODE_1_904438_905625 and NODE_1_2100767_2102269

2. sn-glycerol 3-phosphate:ubiquinone-8 oxidoreductase (rxn08556_c0), EC 1.1.5.3
   Glycerol-3-phosphate + Ubiquinone-8 => Glycerone-phosphate + Ubiquinol-8  (cytosol)
   Genes: NODE_1_901564_903189 and NODE_1_903182_904399 and NODE_1_904438_905625 and NODE_1_2100767_2102269

3. glycerol-3-phosphate dehydrogenase (menaquinone-8) (rxn08557_c0), EC 1.1.5.3
   Glycerol-3-phosphate + Menaquinone 8 => Glycerone-phosphate + Menaquinol 8  (cytosol)
   Genes: NODE_1_901564_903189 and NODE_1_903182_904399 and NODE_1_904438_905625 and NODE_1_2100767_2102269

4. anaerobic glycerol-3-phosphate dehydrogenase (rxn08558_c0), EC 1.1.5.3
   Glycerol-3-phosphate + 2-Demethylmenaquinone 8 => Glycerone-phosphate + 2-Demethylmenaquinol 8  (cytosol)
   Genes: NODE_1_901564_903189 and NODE_1_903182_904399 and NODE_1_904438_905625 and NODE_1_2100767_2102269

5. NarA (rxn12498_c0), EC 1.7.5.1
   Nitrate + Ubiquinol-8 => H2O + Nitrite + Ubiquinone-8  (cytosol)
   Genes: (NODE_1_71742_68005 or NODE_2_431769_435509) and (NODE_1_68005_66491 or NODE_2_435509_437044) and (NODE_1_65769_65092 or NODE_2_437751_438428) and (NODE_1_852454_849971 or NODE_1_2906665_2904590)

6. glycerol-3-phosphate dehydrogenase (methylmenaquinone 7) (rxn13709_c0), EC 1.1.5.3
   Glycerol-3-phosphate + methylmenaquinone 7 => Glycerone-phosphate + methymenaquinol 7  (cytosol)
   Genes: NODE_1_901564_903189 and NODE_1_903182_904399 and NODE_1_904438_905625 and NODE_1_2100767_2102269

7. sn-glycerol 3-phosphate:ubiquinone oxidoreductase (rxn14017_c0), EC 1.1.5.3
   Glycerol-3-phosphate + Q => Glycerone-phosphate + QH2  (cytosol)
   Genes: NODE_1_901564_903189 and NODE_1_903182_904399 and NODE_1_904438_905625 and NODE_1_2100767_2102269

8. sn-glycerol 3-phosphate:quinone oxidoreductase (rxn14229_c0), EC 1.1.5.3
   Glycerol-3-phosphate + Chinone => Glycerone-phosphate + Quinol  (cytosol)
   Genes: NODE_1_901564_903189 and NODE_1_903182_904399 and NODE_1_904438_905625 and NODE_1_2100767_2102269